# Biosynthesis of secondary metabolites - Mesomycoplasma ovipneumoniae
KEGG pathway moe01110
Organism: Mesomycoplasma ovipneumoniae (Prokaryotes > Bacteria > Mycoplasmatota > Mesomycoplasma)
Derived from the reference map by orthology, which does not show that the pathway is active here.
Only part of this genome's gene assignments is listed here.
Class: Pathway map

[Reactions]
L-Glutamate <=> L-Glutamyl-tRNA(Glu). tRNA(Glu) + L-Glutamate + ATP <=> L-Glutamyl-tRNA(Glu) + Diphosphate + AMP (R05578, EC 6.1.1.17). Catalysed by glutamyl-tRNA synthetase: gltX (NCTC10151_00258).
Glycine <=> L-Serine. 5,10-Methylenetetrahydrofolate + Glycine + H2O <=> Tetrahydrofolate + L-Serine (R00945, EC 2.1.2.1). Catalysed by glycine hydroxymethyltransferase: glyA (NCTC10151_00138).
Glycine <=> Ammonia. Glycine + Tetrahydrofolate + NAD+ <=> 5,10-Methylenetetrahydrofolate + Ammonia + CO2 + NADH + H+ (R01221, EC 1.4.1.27). Catalysed by dihydrolipoyl dehydrogenase: trxB_2 (NCTC10151_00132), pdhC_2 (NCTC10151_00365).
5-Amino-6-(5'-phospho-D-ribitylamino)uracil <=> 5-Amino-6-(1-D-ribitylamino)uracil. 5-Amino-6-(5'-phospho-D-ribitylamino)uracil + H2O <=> 5-Amino-6-(1-D-ribitylamino)uracil + Orthophosphate (R07280, EC 3.1.3.104). Catalysed by 5-amino-6-(5-phospho-D-ribitylamino)uracil phosphatase: ywpJ (NCTC10151_00369).
Riboflavin <=> FMN. ATP + Riboflavin <=> ADP + FMN (R00549, EC 2.7.1.26). Catalysed by riboflavin kinase / FMN adenylyltransferase: ribF (NCTC10151_00613).
FMN <=> FAD. ATP + FMN <=> Diphosphate + FAD (R00161, EC 2.7.7.2). Catalysed by riboflavin kinase / FMN adenylyltransferase: ribF.
D-Fructose 6-phosphate <=> D-Mannose 6-phosphate. D-Mannose 6-phosphate <=> D-Fructose 6-phosphate (R00772, EC 5.3.1.8). Catalysed by mannose-6-phosphate isomerase: gmuF (NCTC10151_00557).
L-Methionine <=> S-Adenosyl-L-methionine. Orthophosphate + Diphosphate + S-Adenosyl-L-methionine <=> ATP + L-Methionine + H2O (R00177, EC 2.5.1.6). Catalysed by S-adenosylmethionine synthetase: metK (NCTC10151_00473).
Pyruvate <=> Phosphoenolpyruvate. ATP + Pyruvate <=> ADP + Phosphoenolpyruvate (R00200, EC 2.7.1.40). Catalysed by pyruvate kinase: pyk (NCTC10151_00099).
Pyruvate <=> Acetyl-CoA. Pyruvate + CoA + NAD+ <=> Acetyl-CoA + CO2 + NADH + H+ (R00209, EC 1.2.1.104). Catalysed by pyruvate dehydrogenase E1 component subunit alpha: pdhA (NCTC10151_00241); pyruvate dehydrogenase E1 component subunit beta: pdhB (NCTC10151_00240); dihydrolipoyl dehydrogenase: trxB_2, pdhC_2; pyruvate dehydrogenase E2 component (dihydrolipoyllysine-residue acetyltransferase): pdhC_1 (NCTC10151_00364).
2-Oxoglutarate <=> Succinyl-CoA. 2-Oxoglutarate + CoA + NAD+ <=> Succinyl-CoA + CO2 + NADH + H+ (R08549, EC 1.2.1.105). Catalysed by dihydrolipoyl dehydrogenase: trxB_2, pdhC_2.
3-Phospho-D-glycerate <=> 3-Phospho-D-glyceroyl phosphate. ATP + 3-Phospho-D-glycerate <=> ADP + 3-Phospho-D-glyceroyl phosphate (R01512, EC 2.7.2.3). Catalysed by phosphoglycerate kinase: pgk (NCTC10151_00553).
2-Phospho-D-glycerate <=> Phosphoenolpyruvate. 2-Phospho-D-glycerate <=> Phosphoenolpyruvate + H2O (R00658, EC 4.2.1.11). Catalysed by enolase 1/2/3: eno (NCTC10151_00650).
2-Phospho-D-glycerate <=> 3-Phospho-D-glycerate (R01518, EC 5.4.2.12). Catalysed by 2,3-bisphosphoglycerate-independent phosphoglycerate mutase: pgam (NCTC10151_00414).
ATP + Glycerol <=> ADP + sn-Glycerol 3-phosphate (R00847, EC 2.7.1.30). Catalysed by glycerol kinase: glpK (NCTC10151_00395).
Phosphatidate <=> CDP-diacylglycerol. CTP + Phosphatidate <=> Diphosphate + CDP-diacylglycerol (R01799, EC 2.7.7.41). Catalysed by phosphatidate cytidylyltransferase: cdsA (NCTC10151_00081).
Phosphatidate <=> 1-Acyl-sn-glycerol 3-phosphate. Phosphatidate + CoA <=> 1-Acyl-sn-glycerol 3-phosphate + Acyl-CoA (R02241, EC 2.3.1.51). Catalysed by 1-acyl-sn-glycerol-3-phosphate acyltransferase: NCTC10151_00786.
sn-Glycerol 3-phosphate <=> Glycerone phosphate. sn-Glycerol 3-phosphate + Oxygen <=> Glycerone phosphate + Hydrogen peroxide (R00846, EC 1.1.3.21). Catalysed by glycerol-3-phosphate oxidase: lhgO (NCTC10151_00406).
D-Ribulose 5-phosphate <=> D-Xylulose 5-phosphate (R01529, EC 5.1.3.1). Catalysed by ribulose-phosphate 3-epimerase: alsE (NCTC10151_00317), rpe (NCTC10151_00651).
D-Fructose 6-phosphate <=> D-Fructose 1,6-bisphosphate. ATP + D-Fructose 6-phosphate <=> ADP + D-Fructose 1,6-bisphosphate (R00756, EC 2.7.1.11). Catalysed by 6-phosphofructokinase 1: pfkA (NCTC10151_00247).
D-Fructose 1,6-bisphosphate <=> Glycerone phosphate + D-Glyceraldehyde 3-phosphate (R01068, EC 4.1.2.13). Catalysed by fructose-bisphosphate aldolase, class II: fba (NCTC10151_00029).
D-Glyceraldehyde 3-phosphate <=> Glycerone phosphate (R01015, EC 5.3.1.1). Catalysed by triosephosphate isomerase (TIM): tpiA (NCTC10151_00061).
D-Glyceraldehyde 3-phosphate <=> 3-Phospho-D-glyceroyl phosphate. D-Glyceraldehyde 3-phosphate + Orthophosphate + NAD+ <=> 3-Phospho-D-glyceroyl phosphate + NADH + H+ (R01061, EC 1.2.1.12). Catalysed by glyceraldehyde 3-phosphate dehydrogenase (phosphorylating): gap (NCTC10151_00780).
D-Glyceraldehyde 3-phosphate + D-Fructose 6-phosphate <=> D-Erythrose 4-phosphate + D-Xylulose 5-phosphate. D-Fructose 6-phosphate + D-Glyceraldehyde 3-phosphate <=> D-Erythrose 4-phosphate + D-Xylulose 5-phosphate (R01067, EC 2.2.1.1). Catalysed by transketolase: tkt_1 (NCTC10151_00324), tkt_2 (NCTC10151_00564).
D-Glyceraldehyde 3-phosphate + Sedoheptulose 7-phosphate <=> D-Xylulose 5-phosphate + D-Ribose 5-phosphate. Sedoheptulose 7-phosphate + D-Glyceraldehyde 3-phosphate <=> D-Ribose 5-phosphate + D-Xylulose 5-phosphate (R01641, EC 2.2.1.1). Catalysed by transketolase: tkt_1, tkt_2.
D-Ribose 5-phosphate <=> 5-Phospho-alpha-D-ribose 1-diphosphate. ATP + D-Ribose 5-phosphate <=> AMP + 5-Phospho-alpha-D-ribose 1-diphosphate (R01049, EC 2.7.6.1). Catalysed by ribose-phosphate pyrophosphokinase: prs (NCTC10151_00232).
D-Ribose 5-phosphate <=> D-Ribulose 5-phosphate (R01056, EC 5.3.1.6). Catalysed by ribose 5-phosphate isomerase B: rpiB (NCTC10151_00632).
2-Oxoadipate <=> Glutaryl-CoA. 2-Oxoadipate + CoA + NAD+ <=> Glutaryl-CoA + CO2 + NADH + H+ (R01933, EC 1.2.1.-). Catalysed by dihydrolipoyl dehydrogenase: trxB_2, pdhC_2.
alpha-D-Glucose 6-phosphate <=> beta-D-Glucose 6-phosphate (R02739, EC 5.3.1.9). Catalysed by glucose-6-phosphate isomerase: pgi (NCTC10151_00089).
alpha-D-Glucose 6-phosphate <=> beta-D-Fructose 6-phosphate (R02740, EC 5.3.1.9). Catalysed by glucose-6-phosphate isomerase: pgi.
alpha-D-Glucose 6-phosphate <=> D-Fructose 6-phosphate (R13199, EC 5.3.1.9). Catalysed by glucose-6-phosphate isomerase: pgi.
D-Glucose 6-phosphate <=> D-Fructose 6-phosphate (R00771, EC 5.3.1.9). Catalysed by glucose-6-phosphate isomerase: pgi.
Starch <=> D-Glucose 1-phosphate. Starch + Orthophosphate <=> Amylose + D-Glucose 1-phosphate (R02111, EC 2.4.1.1). Catalysed by pullulanase: pulA_1 (NCTC10151_00191), pulA_2 (NCTC10151_00454).
Aminofructose 6-phosphate <=> Iminoerythrose 4-phosphate. Aminofructose 6-phosphate + D-Ribose 5-phosphate <=> Iminoerythrose 4-phosphate + Sedoheptulose 7-phosphate (R06590, EC 2.2.1.1). Catalysed by transketolase: tkt_1, tkt_2.
AMP <=> ADP. ATP + AMP <=> 2 ADP (R00127, EC 2.7.4.3). Catalysed by adenylate kinase: adk (NCTC10151_00691).
Xanthosine 5'-phosphate <=> Xanthine. Xanthosine 5'-phosphate + Diphosphate <=> Xanthine + 5-Phospho-alpha-D-ribose 1-diphosphate (R02142, EC 2.4.2.8). Catalysed by hypoxanthine phosphoribosyltransferase: hpt (NCTC10151_00638).
Xanthosine <=> Xanthine. Xanthosine + Orthophosphate <=> Xanthine + alpha-D-Ribose 1-phosphate (R02297, EC 2.4.2.1). Catalysed by purine-nucleoside phosphorylase: deoD (NCTC10151_00298).
(S)-Lactate <=> Pyruvate. (S)-Lactate + NAD+ <=> Pyruvate + NADH + H+ (R00703, EC 1.1.1.27). Catalysed by L-lactate dehydrogenase: IctD (NCTC10151_00253), ldh (NCTC10151_00342).
Sucrose <=> D-Fructose. Sucrose + H2O <=> D-Fructose + D-Glucose (R00801, EC 3.2.1.20). Catalysed by alpha-glucosidase: malL (NCTC10151_00453).
Enzyme N6-(dihydrolipoyl)lysine + NAD+ <=> Enzyme N6-(lipoyl)lysine + NADH + H+ (R07618, EC 1.8.1.4). Catalysed by dihydrolipoyl dehydrogenase: trxB_2, pdhC_2.
